Tetracycline biosynthesis in Eubacterium eligens (strain ATCC 27750 / VPI C15-48)
Subsystem of Path2Models BMID000000141288, a genome-scale metabolic model of Eubacterium eligens (strain ATCC 27750 / VPI C15-48). It holds 1 reaction and 6 genes.
The model assigns no subsystems; reactions are grouped by the KEGG pathway of their KEGG reaction, so a group may be only a fragment of its pathway. Arrows are two-way because the pipeline did not curate directions.

- H(+) + malonyl-CoA(5-) + ADP + phosphate <=> acetyl-CoA(4-) + ATP + bicarbonate in the intracellular. Acetyl-CoA:carbon-dioxide ligase (ADP-forming) (EC 6.4.1.2), encoded by accA or EUBELI_RS14665 or accC or accB or EUBELI_RS11615 or EUBELI_RS11620.